KEGG-2 (Salb-GEM): Penicillin and cephalosporin biosynthesis
Organism: Streptomyces albus J1074
4 reactions and 12 genes.

reaction | equation | compartment | EC | gene rule | PMID
R03062: Cephalosporin-C acetylhdrolase | H2O + Cephalosporin C <-> Acetate + Deacetylcephalosporin C | system | 3.1.1.41 | WP_037629598.1 | -
R04870: L-2-aminohexanedioate:L-cysteine:L-valine ligase (AMP-forming, valine-inverting) | H2O + 3 ATP + L-Cysteine + L-Valine + L-2-Aminoadipate <-> 3 Diphosphate + 3 AMP + delta-(L-2-Aminoadipyl)-L-cysteinyl-D-valine | system | 6.3.2.26 | WP_015507662.1 or WP_106432096.1 or WP_041826607.1 or WP_015507663.1 or WP_003951361.1 or WP_015507581.1 or WP_015507661.1 or WP_015506678.1 | -
R06363: Penicillin hydrolase | H2O + Penicillin <-> Penicilloic acid | system | 3.5.2.6 | WP_003949984.1 or WP_008408715.1 | -
R07400: cephalosporin C:oxygen oxidoreductase (deaminating) | H2O + Oxygen + Cephalosporin C <-> Ammonia + Hydrogen peroxide + (7R)-7-(5-Carboxy-5-oxopentanoyl)aminocephalosporinate | system | 1.4.3.3 | WP_003952058.1 | -

Genes: WP_037629598.1, WP_015507662.1, WP_106432096.1, WP_041826607.1, WP_015507663.1, WP_003951361.1, WP_015507581.1, WP_015507661.1, WP_015506678.1, WP_003949984.1, WP_008408715.1, WP_003952058.1